Exchange/demand reactions in Homo sapiens
Subsystem of blankName (saracardoso/Metabolic_Models), a genome-scale metabolic model of Homo sapiens. It holds 1497 reactions.

- H+ [extracellular] + inositol-1-phosphate [extracellular] => H+ [cytosol] + inositol-1-phosphate [cytosol]. Transport of Myo-Inositol 1-Phosphate, Proton Symport, no gene assigned. PMID 8145081. Closed in the default model.
Boundary reactions, extracellular, closed by default: benzo[a]pyrene; naphthalene; aflatoxin B1; trichloroethene; bromobenzene; 7,12-dimethylbenz[a]anthracene; 4-(n-nitrosomethylamino)-1-(3-pyridyl)-1-butanone; 1-nitronaphthalene; 1,1-dichloroethylene; 1,2-dibromoethane; chylomicron; SMCFA-blood-pool; heptylic acid; nonanoic acid; undecylic acid; NEFA blood pool in; VLDL; HDL; LDL; chylomicron remnant; VLDL remnant; HDL remnant; LDL remnant; NEFA blood pool out; phospholipids extracellular pool; PNP; thiamin-P; thiamin-PPP; dihydroneopterin; biocytin; heparan sulfate proteoglycan; keratan sulfate I, degradation product 1; hyaluronan biosynthesis, precursor 1; PA6; n2m2nmasn; LPL; ADP-ribose; gamma-tocotrienol; chitin-component; 1-organyl-2-lyso-sn-glycero-3-phosphocholine; 10-formyl-THF; 10-formyl-THF-glu(5); 10-formyl-THF-glu(6); 10-formyl-THF-glu(7); fatty acid pool; (24R)-24,25-dihydroxycalciol; 4-nitrocatechol; 4-hydroxy-tolbutamide; 4-nitrophenyl-sulfate; 5alpha-dihydrotestosterone-glucuronide; 5alpha-dihydrotestosterone-sulfate; pentaglutamyl-folate(THF); 6beta-hydroxytestosterone; hexaglutamyl-folate(THF); heptaglutamyl-folate(THF); type III A glycolipid; type IIIAb; N-acetylglucosamine; acetylcholine; sialyl(1,3)-sialyl(2,6)-galactosylgloboside; sialyl(2,3)-sialyl(2,6)-galactosylgloboside; VI3NeuAc-nLc6Cer; 1-alkyl-2-lysoglycerol-3-phosphocholine; alpha-pinene-oxide; (+)-alpha-pinene; bilirubin-monoglucuronoside; CMP; coumarin; digalactosylceramidesulfate; deoxyinosine; 2,6-dimethylheptanoyl-carnitine; aflatoxin B1-exo-8,9-epoxide; ebastine; hydroxylated-ebastine; 16-glucuronide-estriol; estrone-glucuronide; III3Fuc-nLc6Cer; glycolipid; fucacgalfucgalacglcgalgluside heparan sulfate; IV3NeuAc,III3Fuc-nLc4Cer; fucfuc132galacglcgal14acglcgalgluside heparan sulfate; fucfucfucgalacglcgal14acglcgalgluside heparan sulfate; lacto-N-fucopentaosyl-III-ceramide; fucgalfucgalacglcgalgluside heparan sulfate; fucosyl-galactosylgloboside; 6-deoxy-L-galactose; gal-glcnac-gal-globoside; galfuc12gal14acglcgalgluside heparan sulfate; galfucgalacglcgal14acglcgalgluside heparan sulfate; galgalfucfucgalacglcgalacglcgal14acglcgalgluside heparan sulfate; galgalgalthcrm heparan sulfate; GD1beta; (5-L-glutamyl)-L-amino acid; GP1c; GQ1b; guanine; 4-hydroxy-17beta-estradiol; umbelliferone; 6-hydroxypaclitaxel; IDP; maltotriose; 3-mercaptolactate-cysteine-disulfide; nifedipine; hydroxy-nifedipine; hydroxide; (1R,2S)-naphthalene 1,2-oxide; [protein]-L-lysine; perillyl alcohol; (S)-3-sulfolactate; sphingosylphosphorylcholine; starch structure 1; starch structure 2; D-tagatose; paclitaxel; thymine; tolbutamide; trehalose; 3,5,3-triiodothyronine-4-sulfate; testosterone glucuronide; testosterone sulfate; tyramine-O-sulfate; 12-hydroxydodecanoic acid; 14-hydroxytetradecanoic acid; 16-hydroxyhexadecanoic acid; 19-hydroxytestosterone; maltodecaose; phenylacetylglycine; itaconate; hyodeoxycholate; glycodeoxycholate; 4-nitrophenyl-phosphate; 5-L-gamma-glutamyl; G00086; N-acetyl-D-mannosamine; spermine dialdehyde; G00040; G00079; G00082; G00083; glcnac-alpha-1,4-core 2; eumelanin; core 5; core 7; core 8; 4-hydroxyretinoic acid; albumin; Fatty Acid 9-Cis-Retinol; ceramide-1P pool; (4Z,7Z,10Z,13Z,16Z)-DPA; Ley Glycolipid.
Boundary reactions, extracellular, closed by default: Leb Glycolipid; glycogenin G4G7; Glycogen, Structure 4 (Glycogenin-1,6-{2[1,4-Glc], [1,4-Glc]}); Glycogen, Structure 5 (Glycogenin-2[1,4-Glc]); (6Z,9Z)-octadecadienoic acid; PE-LD pool; (6Z,9Z,12Z,15Z,18Z,21Z)-THA; (6Z,9Z,12Z,15Z,18Z)-TPA; cholest-5-ene-3beta,7alpha,24(S)-triol; cholest-5-ene-3beta,7alpha,25-triol; cholest-5-ene-3beta,7alpha,27-triol; 6-[(1S,2R)-1,2-dihydroxy-3-triphosphooxypropyl]-7,8-dihydropterin; CTP; dTMP; dTTP; isomaltose; 3-keto-beta-D-galactose; lactose-6-phosphate; gamma-glutamyl-beta-cyanoalanine; gamma-glutamyl-3-aminopropiononitrile; GM1; prostaglandin H2; prostaglandin I2; dTDP; L-3-cyanoalanine; antichymotrypsin; antitrypsin; fibrinogen; haptoglobin; plasminogen; prothrombin; MAM00186s; prostaglandin B1; prostaglandin C1; prostaglandin C2; prostaglandin G2; malonyl-CoA; eicosanoyl-CoA; CoA; 3-oxodocosanoyl-CoA; spermine monoaldehyde; spermidine monoaldehyde 2; spermidine dialdehyde; spermidine monoaldehyde 1; maltopentaose; beta-casomorphin; beta-casomorphin (1-6); neocasomorphin; neocasomorphin (1-5); apelin-13; apelin-(1-12); maltoheptaose; maltononaose; kinetensin; kinetensin 1-7; kinetensin 1-8; neuromedin N; neuromedin N(1-4); kinetensin 1-3; kinetensin 4-8; N-acetyl-seryl-aspartyl-lysyl-proline; N-acetyl-seryl-aspartate; lysyl-proline; hypochlorite; UDP-galactose; D-galactosyl-N-acylsphingosine; alloxan; alpha-CEHC-glucuronide; 3-carboxy-alpha-chromanol; Malonyl Carnitine; Lauroyl Carnitine; Tetradecadienoyl Carnitine; D-alanyl-D-alanine; Beta-Glucans; Beta Glucan-Glycocholate Complex; Beta Glucan-Taurocholic Acid Complex; Beta Glucan-Taurodeoxycholic Acid Complex; Glycyl-Glycine; Gums; Guar Gum-Deoxyxholic Acid Complex; Guar Gum-Glycocholate Complex; Guar Gum-Taurocholic Acid Complex; Leucyl-Glycine; Pectin; Pectin-Deoxycholic Acid Complex; Pectin-Glycocholate Complex; Pectin-Taurocholic Acid Complex; Psyllium; Psillium-Glycocholic Acid Complex; Psyllium-Taurocholic Acid Complex; Psyllium-Taurodeoxycholic Acid Complex; S-Sulfo-L-Cysteine; cysteamine; dephospho-CoA; hypotaurine; phosphopantetheine; pantetheine; AICAR; N-carbamoyl-L-aspartate; 3-ureidopropionate; dCMP; xanthosine-5-phosphate; orotidine-5-phosphate; 3-Methyl-Thio-Propionate; 21-hydroxypregnenolone; 2-oxoadipate; 3-ureidoisobutyrate; Acetyl-L-Lysine; Acetyl-Threonine; 2-Hydroxyadipic Acid; 19-Hydroxyandrost-4-Ene-3,17-Dione; biliverdin; N-acetylmethionine; lipoxin B4; N-acetyl-L-alanine; N-acetyl-L-asparagine; 5,12,20-TriHETE; (9E)-octadecenoylcarnitine; N-formimino-L-glutamate; homocarnosine; 20-COOH-LTB4; 20-OH-LTB4; inositol-1-phosphate; N-acetyl-L-aspartate; N-(omega)-hydroxyarginine; saccharopine; Cia-5,8, Tetradecadienoic Acid; threonate; N6,N6,N6-trimethyl-L-lysine; 10-HETE; 1-Vaccenoyl-Cholesterol, Cholesterol-Ester (18:1, Delta 11); 1-Linoleoyl-Cholesterol, Cholesterol-Ester (18:2, Delta 9, 12); 1-Gamma-Linolenoyl-Cholesterol, Cholesterol-Ester (18:3, Delta 6, 9, 12); Cholesteryl Arachidonate, Cholesterol-Ester (20:4, Delta 5,8,11,14); 1-Timnodnoyl-Cholesterol, Cholesterol-Ester (20:5, Delta 5,8,11,14,17); Cholesteryl Docosahexanoate, Cholesterol-Ester (22:6, Delta 4,7,10,13,16,19); Acetyl Isoleucine (Chemspider Id: 9964364); N-Acetylleucine; Acetylhomoserine; Phenylacetylglycine_phacgly; N-acetyl-L-glutamate; Glycerol 2-Phosphate; OAA; Phenyllactate; (9E)-tetradecenoic acid; P-Cresol; P-Cresol Sulfate; Alanyl-Arginyl-Cysteine; Alanyl-Arginyl-Glycine; Alanyl-Asparaginyl-Leucine.
Boundary reactions, extracellular, closed by default: Alanyl-Glycyl-Lysine; Alanyl-Histidyl-Alanine; Alanyl-Lysine-Threonine; Arginyl-Alanyl-Alanine; Arginyl-Alanine-Phenylalanine; Arginyl-Alanyl-Threonine; Arginyl-Arginine; Arginyl-Arginyl-Lysine; Arginyl-Arginyl-Metheonine; Arginyl-Cystinyl-Glycine; Arginyl-Cystinyl-Serine; Arginyl-Glutamyl-Glutamate; Arginyl-Glutamyl-Proline; Arginyl-Glycyl-Glycine; Arginyl-Histidyl-Threonine; Arginyl-Leucyl-Phenylalanine; Arginyl-Lysyl-Aspartate; Arginyl-Phenylalanine-Arginine; Arginyl-Prolyl-Methionine; Arginyl-Prolyl-Threonine; Arginyl-Seryl-Serine; Argtyrval; Arginyl-Valyl-Cysteine; Arginyl-Valyl-Tryptophan; Asparaginyl-Asparaginyl-Arginine; Asparaginyl-Cysteinyl-Cysteine; Asparaginyl-Methionyl-Proline; Asparaginyl-Phenylalanyl-Aspartate; Asparaginyl-Phenylalanyl-Cysteine; Asparaginyl-Tyrosyl-Glycine; Asparaginyl-Tyrosyl-Phenylalanine; Asparaginyl-Tyrosyl-Threonine; Asparaginyl-Alanyl-Arginine; Aspartyl-Asparaginyl-Glutamate; Aspartyl-Glutamate; Aspartyl-Glutamyl-Proline; Aspartyl-Glutamyl-Tryptophan; Aspartyl-Histidyl-Cysteine; Aspartyl-Histidyl-Proline; Aspartyl-Lysyl-Glutamate; Aspartyl-Lysyl-Histidine; Aspartyl-Methionyl-Aspartate; Aspartyl-Prolyl-Lysine; Aspartyl-Valyl-Asparagine; Cystyl-Asparaginyl-Methionine; Cystyl-Aspartyl-Phenylalanine; Cystyl-Cysteine; Cystyl-Glutaminyl-Methionine; Cystyl-Glutamyl-Histidine; Cystyl-Glutamyl-Tryptophan; Cystyl-Leucyl-Threonine; Cystyl-Seryl-Methionine; Cystyl-Tyrosyl-Asparagine; Glutaminyl-Asparaginyl-Glutamine; Glutaminyl-Histidyl-Histidine; Glutaminyl-Histidyl-Lysine; Glutaminyl-Lysyl-Lysine; Glutaminyl-Lysyl-Tryptophan; Glutaminyl-Prolyl-Glutamate; Glutaminyl-Tryptophanyl-Glutamate; Glutaminyl-Tyrosyl-Leucine; Glutaminyl-Arginyl-Leucine; Glutaminyl-Asparaginyl-Leucine; Glutamyl-Glutamate; Glutamyl-Isoleucyl-Lysine; Glutamyl-Leucine; Glutamyl-Methionine; Glutamyl-Methioninyl-Histidine; Glutamyl-Threonine; Glutamyl-Threonyl-Lysine; Glutamyl-Tryptophanyl-Alanine; Glycyl-Histidyl-Asparagine; Glycyl-Histidyl-Lysine; Glycyl-Lysyl-Cysteine; Glycyl-Lysyl-Phenylalanine; Glycyl-Tyrosyl-Lysine; Glycyl-Valyl-Histidine; Histidyl-Arginyl-Cysteine; Histidyl-Arginyl-Serine; Histidyl-Aspartate; Histidyl-Cystyl-Cysteine; Histidyl-Glutaminyl-Alanine; Histidyl-Glutamate; Histidyl-Glutamyl-Glutamine; Histidyl-Lysyl-Lysine; Histidyl-Histidyl-Lysine; Histidyl-Lysyl-Alanine; Histidyl-Lysyl-Glutamate; Histidyl-Lysyl-Isoleucine; Histidyl-Lysyl-Threonine; Histidyl-Lysyl-Valine; Histidyl-Methionine; Histidyl-Methionyl-Glutamine; Histidyl-Phenylalanyl-Arginine; Histidyl-Prolyl-Lysine; Histidyl-Tryptophanyl-Histidine; Isoleucyl-Arginyl-Isoleucine; Isoleucyl-Asparaginyl-Histidine; Isolecyl-Aspartate; Isolecyl-Glutaminyl-Glutamate; Isolecyl-Glycyl-Arginine; Isolecyl-Prolyl-Lysine; Isolecyl-Seryl-Arginine; Isolecyl-Tryptophanyl-Tyrosine; Leucyl-Alanyl-Arginine; Leucyl-Asparaginyl-Aspartate; Leucyl-Aspartyl-Lysine; Leucyl-Leucyl-Tryptophan; Leucyl-Proline; Leucyl-Prolyl-Arginine; Leucyl-Seryl-Tryptophan; Leucyl-Tryptophan; Leucyl-Tryptophanyl-Arginine; Leucyl-Tyrosyl-Tyrosine; Leucyl-Valine; Lysyl-Arginyl-Leucine; Lysyl-Cysteinyl-Histidine; Lysyl-Glutaminyl-Phenylalanine; Lysyl-Glutamyl-Glutamate; Lysyl-Lysyl-Lysine; Lysyl-Phenylalanyl-Isoleucine; Lysyl-Tryptophanyl-Arginine; Lysyl-Tyrosyl-Isoleucine; Lysyl-Valyl-Phenylalanine; Lysyl-Valyl-Tryptophan; Methionyl-Arginyl-Leucine; Methionyl-Asparaginyl-Tyrosine; Methionyl-Glutaminyl-Tyrosine; Methionyl-Glycyl-Arginine; Methionyl-Histidyl-Lysine; Methionyl-Methionyl-Isoleucine; Methionyl-Phenylalanyl-Arginine; Methionyl-Tryptophanyl-Phenylalanine; Phenylalanyl-Asparaginyl-Methionine; Phenylalanyl-Aspartate; Phenylalanyl-Glutaminyl-Phenylalanine; Phenylalanyl-Leucine; Phenylalanyl-Leucyl-Aspartate; Phenylalanyl-Leucyl-Histidine; Phenylalanyl-Lysyl-Alanine; Phenylalanyl-Lysyl-Proline; Phenylalanyl-Phenylalanine; Phenylalanyl-Phenylalaninyl-Asparagine; Phenylalanyl-Phenylalaninyl-Threonine; Phenylalanyl-Prolyl-Arginine; Phenylalanyl-Seryl-Tryptophan; Phenylalanyl-Threonyl-Lysine; Phenylalanyl-Tryptophanyl-Leucine; Phenylalanyl-Tyrosine; Phenylalanyl-Tyrosinyl-Glutamine.
Boundary reactions, extracellular, closed by default: Phenylalanyl-Tyrosinyl-Lysine; Prolyl-Arginyl-Aspartate; Prolyl-Arginyl-Cysteine; Prolyl-Asparaginyl-Cysteine; Prolyl-Cysteine; Prolyl-Glutaminyl-Proline; Prolyl-Glutamatsyl-Lysine; Prolyl-Histidine; Prolyl-Histidyl-Tyrosine; Prolyl-Leucyl-Arginine; Prolyl-Lysyl-Proline; Prolyl-Phenylalanine; Prolyl-Prolyl-Arginine; Prolyl-Prolyl-Proline; Prolyl-Tryptophanyl-Lysine; Prolyl-Tryptophanyl-Threonine; Prolyl-Valyl-Glutamine; Seryl-Arginyl-Alanine; Seryl-Arginyl-Tryptophan; Seryl-Cysteinyl-Arginine; Seryl-Glycyl-Glutamate; Seryl-Lysyl-Histidine; Seryl-Phenylalanyl-Lysine; Seryl-Tryptophanyl-Histidine; Threonyl-Arginyl-Tyrosine; Threonyl-Asparaginyl-Tyrosine; Threonyl-Glutaminyl-Glutamate; Threonyl-Glutaminyl-Tyrosine; Threonyl-Histidinyl-Histidine; Threonyl-Isoleucyl-Arginine; Threonyl-Methionyl-Arginine; Threonyl-Phenylalanyl-Arginine; Threonyl-Seryl-Arginine; Threonyl-Threonyl-Arginine; Threonyl-Tyrosyl-Methionine; Tryptophanyl-Alanyl-Proline; Tryptophanyl-Arginyl-Alanine; Tryptophanyl-Aspartyl-Aspartate; Tryptophanyl-Glutaminyl-Glutamine; Tryptophanyl-Glutamyl-Glycine; Tryptophanyl-Glutamyl-Leucine; Tryptophanyl-Glutamyl-Proline; Tryptophanyl-Glutamyl-Tyrosine; Tryptophanyl-Glycyl-Leucine; Tryptophanyl-Glycyl-Phenylalanine; Tryptophanyl-Glycyl-Valine; Tryptophanyl-Histidyl-Methionine; Tryptophanyl-Isoleucyl-Lysine; Tryptophanyl-Isoleucyl-Tryptophan; Tryptophanyl-Leucyl-Valine; Tryptophanyl-Lysine; Tryptophanyl-Methionyl-Arginine; Tryptophanyl-Methionyl-Valine; Tryptophanyl-Phenylalanine; Tryptophanyl-Prolyl-Glycine; Tryptophanyl-Prolyl-Leucine; Tryptophanyl-Prolyl-Valine; Tryptophanyl-Seryl-Tyrosine; Tryptophanyl-Threonyl-Glutamate; Tryptophanyl-Threonyl-Isoleucine; Tryptophanyl-Threonyl-Tyrosine; Tryptophanyl-Tyrosyl-Glutamine; Tryptophanyl-Tyrosyl-Tyrosine; Tryptophanyl-Valyl-Aspartate; Tyrosyl-Alanine; Tyrosyl-Alaninyl-Phenylalanine; Tyrosyl-Arginyl-Glutamate; Tyrosyl-Arginyl-Serine; Tyrosyl-Aspartyl-Arginine; Tyrosyl-Cysteinyl-Glycine; Tyrosyl-Cysteinyl-Threonine; Tyrosyl-Glutamate; Tyrosyl-Leucyl-Arginine; Tyrosyl-Phenylalanyl-Tyrosine; Tyrosyl-Threonine; Tyrosyl-Tryptophanyl-Phenylalanine; Tyrosyl-Tyrosine; Tyrosyl-Valyl-Methionine; Valyl-Arginyl-Glycine; Valyl-Histidyl-Asparagine; Valyl-Leucyl-Phenylalanine; Valyl-Lysyl-Tyrosine; Valyl-Phenylalanyl-Arginine; Valyl-Prolyl-Tryptophan; Valyl-Seryl-Arginine; Valyl-Tryptophanyl-Phenylalanine; Valyl-Tryptophanyl-Valine; Valyl-Valine; Tryptophanyl-Glycyl-Aspartate; Hexanoate (N-C6:0); core 4; glcnac-alpha-1,4-core 1; de-Fuc form of PA6 (wo peptide linkage); cis-aconitate; O-methylhippurate; glycogenin G4G4; 5beta-cholestane-3alpha,7alpha,26-triol; 7alpha-hydroxycholest-4-en-3-one; 7alpha,12alpha-dihydroxycholest-4-en-3-one; 7-Ketolithocholate; Glycyl-Phenylalanine; D-glucarate; maltohexaose; 2-methylbutyrylglycine; 3-methylcrotonoylglycine; N-Acetyl-Tyrosine; Vanil-Lactate; N-Acetylvanilalanine; 2-Hydroxy-3-Methyl-Valerate; 2-Methyl-3-Hydroxy-Butyrate; 3-Methyl-Glutaconate; 3-Methyl-Glutarate; Propionyl-Glycine; Mevalonate-Lactone; Tiglyl Glycine; Glutaconate; 3-Hydroxyisovaleric Acid; 3-Hydroxy-Adipate; 3-Hydroxy-Sebacic Acid; 3-Hydoxy-Suberic Acid; 5-Hydroxyhexanoic Acid; 7-Hydroxy-Octanoate; Ethylmalonic Acid; Hexanoyl-Glycine; Methyl-Succinate; Suberyl-Glycine; Trans,Cis,Cis-2,11,14-Eicosatrienoic Acid; isobutyrylglycine; succinate semialdehyde; cholesterol-ester-palm; 15-deoxy-prostaglandin J2; tryptamine; N-methylsalsolinol; S-adenosylmethioninamine; apoB100; apoC1; apoC2; apoC3; Dopamine-4-O-Glucuronide; Dopamine-3-O-Glucuronide; 4-S-Glutathionyl-5,6-Dihydroxyindoline; 5-S-Cysteinyldopamine; 5-S-glutathionyl-dopamine; 6,7-dihydroxy-1,2,3,4-tetrahydroisoquinoline; 1,2-dehydrosalsolinol; CMP-N-acetylneuraminate; GD2; GD1a; 5-S-glutathionyl-L-dopa; 5-S-Cysteinylglycine Dopa.
Boundary reactions, extracellular, closed by default: 5-S-cysteinyldopa; Galactosyl Glucosyl Ceramide; GA1; Ganglioside Gm1; GM1b; GD1b; GT1b; 3-Dehydrochenodeoxychollyc acid; 7oxo-3alpha-hydroxy-5beta-cholan-24-oic acid; 3-Dehydrocholic acid; 3oxo-7alpha,12alpha-Dihydroxy-5beta-cholan-24-oic acid; 3-dehydro-Deoxycholate; 3-dehydro-Lithocholate; Cholic acid-24glucuronide, CA-24G; Cholic acid 3-sulfate; Chenodeoxycholic acid-3glucuronide, CDCA-3G; Deoxycholic acid-24glucuronide, CDA-24G; Deoxycholic acid-3glucuronide, CDA-3G; Deoxycholic acid 3-sulfate; Glycocholic acid 3-sulfate; Glycochenodeoxycholic acid 3-sulfate; Glycodeoxycholic acid 3-sulfate; Glycoursodeoxycholic acid 3-sulfate; Hyocholic acid-24glucuronide, HCA-24G; Hyocholic acid-6glucuronide, HCA-6G; Hyodeoxycholic acid-6glucuronide, HDCA-6G; Hyocholic acid; gamma-Muricholate; Lithocholic acid-24glucuronide, CDCA-24G; Lithocholic acid-3glucuronide, CDCA-3G; Lithocholic acid 3-sulfate; Taurocholic acid 3-sulfate; Taurochenodeoxycholic acid 3-sulfate; Taurodeoxycholic acid 3-sulfate; Taurohyocholic acid; N-(3alpha,6alpha,7alpha-Trihydroxy-5beta-cholan-24-oyl)taurine; Tauroursodeoxycholic acid 3-sulfate; 12-HT or M-VI, 12-hydroxy tacrolimus; 13,31-O-Didesmethyl-tacrolimus; 13-O-desmethyl tacrolimus, 13-DMT or M-I; 1,4-Dihydroxy-midazolam; 13,15-O-didesmethyl tacrolimus; 15,31-O-Didesmethyl-tacrolimus; 15-DMT or M-III, 15-O-desmethyl tacrolimus; 1-hydroxy S-ibuprofen; 1-hydroxy S-ibuprofen-glucuronide; 1'-OH-midazolam-glucuronide; 1'-OH-midazolam; 2-hydroxy-atorvastatin-acid / ortho-hydroxy-atorvastatin acid; 2-hydroxy-atorvastatin-acyl-glucuronide; 2-hydroxy-atorvastatin-lactone / ortho-hydroxy-atorvastatin lactone; 2-hydroxy-atorvastatin-lactone-glucuronide; 2-hydroxy-R-ibuprofen; 2-hydroxy-S-ibuprofen; 2-hydroxy S-ibuprofen-glucuronide; 31-DMT or M-II, 31-O-desmethyl tacrolimus; 3'-alpha,5'beta-dihydroxy-pravastatin / 3'-alpha5'beta6'beta-trihydroxy pravastatin; 3',5'-dihydrodiol-simvastatin-lactone form; 3-hydroxy R-ibuprofen; 3-hydroxy S-ibuprofen; 3-hydroxy S-ibuprofen-glucuronide; 3''-hydroxy-lovastatin acid form; 3'-hydroxy-simvastatin-acid form; 3-alpha-iso-pravastatin; 3-hydroxy-acetaminophen; 4-beta-OH-gliclazide; 4-hydroxy-atorvastatin-acid / para-hydroxy-atorvastatin acid; 4-hydroxy-atorvastatin-lactone / para-hydroxy-atorvastatin lactone; 4-OH-midazolam-glucuronide; 4-OH-midazolam; 3-keto-5,6,-dihydroxy-pravastatin; 5,6-epoxy-3-alpha-iso-pravastatin; 5-hydroxy-fluvastatin; 5-hydroxy-fluvastatin-glucuronide; 6-alpha-OH-gliclazide; 6-beta-OH-gliclazide; 6-beta-OH-gliclazide-glucuronide; 6'-beta-carboxy-simvastatin-acid form; 6-epipravastatin; 6'-beta-hydroxy-methyl-simvastatin-acid form; 6'-beta-hydroxy simvastatin acid; 6-hydroxy-fluvastatin; 6-hydroxy-fluvastatin-glucuronide; 7-alpha-OH-gliclazide; 7-beta-OH-gliclazide; 7-beta-OH-gliclazide-glucuronide; 7-hydroxy-3-alpha-iso-pravastatin; acetaminophen/paracetamol; Acetaminophen glucuronide; acetaminophen-glutathione-conjugate; AM19 (cyclosporine); AM1A4N (cyclosporine); AM1Ac (cyclosporine); AM1A (cyclosporine); AM1AL (cyclosporine); AM1c4N9 (cyclosporine); AM1c9 (cyclosporine); AM1c (cyclosporine); AM1c-glucuronide (cyclosporine); AM1 (cyclosporine); AM4N9 (cyclosporine); AM4N (cyclosporine); AM9 (cyclosporine); atorvastatin-acid; atorvastatin-lactone; R-carboxy ibuprofen; S-carboxy ibuprofen; S-carboxy ibuprofen glucuronide; carboxy-gliclazide; cerivastatin; cerivastatin-M1; cerivastatin-M23; cerivastatin-M24; cyclosporine; cyclosporine-sulphate; cysteine-conjugate-acetaminophen; deoxy-fluvastatin-dinor; N-desisopropyl-fluvastatin; dehydro-gliclazide; 31-O-Desmethyl,19-Hydroxy,37, 39-Epoxy-tacrolimus; fluvastatin; des-isopropyl-dihydro-fluvastatin-tetranor; des-isopropyl-dihydro-fluvastatin-tetranor-glucuronide; glucuronide-conjugate of 3-methoxy-acetaminophen; Gliclazide; glucuronide-thiomethyl-acetaminophen conjugate; ibuprofen-R; ibuprofen-S; ibuprofen acyl glucuronide; Losartan-E3174/ losartan-M6; Losartan; Losartan-N1-glucuronide; Losartan-M1; Losartan-M2; Losartan-M4 (glucuronide derivative); Losartan-M5; Losartan-N2-glucuronide / Losartan-M7; Midazolam; Midazolam-glucuronide; acetaminophen-mercapturate-conjugate/N-acetyl-cysteine-acetaminophen; Methyl-hydroxy-gliclazide; N-desmethyl-rosuvastatin; acid metabolite of nifedipine; lactone form of nifedipine; Nitropyridine metabolite of nifedipine; hydroxy metabolite of nifedipine; oxypurinol-1-riboside; oxypurinol-7-riboside; des-isoproylpropionic-acid-fluvastatin; pitavastatin; pitavastatin-lactone; pitavastatin-M3; pravastatin glucuronide; rosuvastatin.
Boundary reactions, extracellular, closed by default: rosuvastatin-5S-lactone; sulphate-conjugate-3-methoxy-acetaminophen; simvastatin lactone form; simvastatin dihydroxy acid form; sulphate-conjugate of thiomethyl-acetaminophen; sulphate-conjugate-acetaminophen; Tacrolimus; taurine conjugate of S-ibuprofen; threo-isomer of fluvastain; trans-lactone-fluvastatin; Torasemide; Torasemide-M1; Torasemide-M3; Torasemide-M5; triol metabolite of pravastatin; thiomethyl-sulphoxide-acetaminophen-glucuronide; thiomethyl-sulphoxide-acetaminophen-sulphate; 1-alpha,25-dihydroxyvitamin D2; 1,2-diacylglycerol-chylomicron pool; fatty acid-chylomicron pool; 1-acylglycerol-chylomicron pool; 1,2-diacylglycerol-VLDL pool; fatty acid-VLDL pool; 1-acylglycerol-VLDL pool; fatty acid-uptake pool; (13Z)-octadecenoic acid; (13Z,16Z)-docosadienoic acid; (7Z)-octadecenoic acid; (7Z)-tetradecenoic acid; 10,13,16-docosatriynoic acid; 12,15,18,21-tetracosatetraenoic acid; 7-palmitoleic acid; 8,11-eicosadienoic acid; 9-heptadecylenic acid; bile-PC pool; carbonate; 20-hydroxy-arachidonate; steroids; xenobiotics; 1,2-diacylglycerol-LD-PC pool; N-formyl-L-glutamate; dehydrocholic acid; omega-muricholic acid; taurohyocholic acid; glycohyocholic acid; glycohyodeoxycholic acid; glycodehydrocholic acid; hyocholic acid; tauro-omega-muricholic acid; taurodehydrocholic acid; tauro-hyodeoxycholic acid.
Boundary reactions, extracellular, both ways: TAG-extraction; propanoate; butyrate; valeric acid; hexanoic acid; octanoic acid; decanoic acid; glucose; linoleate; linolenate; phytanic acid; histidine; isoleucine; leucine; lysine; methionine; phenylalanine; threonine; tryptophan; valine; H2O; O2; CO2; alanine; asparagine; glutamine; tyrosine; cysteine; arginine; glycine; proline; serine; aspartate; glutamate; Pi; NH3; sulfate; urate; Fe2+; HCO3-; H+; choline; ethanolamine; glycerol; acetate; ornithine; sulfite; methylimidazoleacetic acid; 4-aminobutyrate; dopamine; noradrenaline; 5-hydroxy-L-tryptophan; adrenaline; Fe3+; D-aspartate; D-alanine; ethanol; 5-formyl-THF; lactose; H2S; 1-methylnicotinamide; heme; biotin; keratan sulfate I; keratan sulfate II (core 2-linked); keratan sulfate II (core 4-linked); chondroitin sulfate A (GalNAc4S-GlcA) proteoglycan; chondroitin sulfate B - dermatan sulfate (IdoA2S-GalNAc4S) proteoglycan; chondroitin sulfate C (GalNAc6S-GlcA) proteoglycan; chondroitin sulfate D (GlcNAc6S-GlcA2S) proteoglycan; chondroitin sulfate E (GalNAc4,6diS-GlcA) proteoglycan; hyaluronate; de-Fuc form of PA6; sialyl-Tn antigen; disialyl-T antigen; estradiol-17beta 3-glucuronide; sarcosine; acetoacetate; pyruvate; (R)-3-hydroxybutanoate; L-lactate; D-lactate; mannose; xylitol; fructose; galactose; nicotinate; riboflavin; pyridoxine; pantothenate; folate; retinol; iodide; nitrite; chloride; alpha-tocopherol; alpha-tocotrienol; gamma-tocopherol; ITP; dITP; ascorbate; thiamin; hydrogen-cyanide; homoserine; leukotriene F4; oxalate; lipoic acid; glucosamine; selenate; 2-acetyl-1-alkyl-sn-glycero-3-phosphocholine; citrulline; D-xylose; glycophosphatidylinositol-(GPI)-anchored-protein-precursor; 13-cis-retinoyl-glucuronide; 24R,25-dihyoxyvitamin D2; 25-hydroxyvitamin D2; calcidiol; 2-hydroxybutyrate; 2-methylcitrate; 3,4-dihydroxyphenylethyleneglycol; L-dopa; cGMP; L-3-amino-isobutanoate; D-3-amino-isobutanoate; 4-hydroxy-debrisoquine; 4-hydroxyphenylacetate; isocaproic-aldehyde; 4-pyridoxate; 5-alpha-dihydrotestosterone; pentaglutamyl-folate(DHF); 5-hydroxy-omeprazole; 5-methyl-THF; hexaglutamyl-folate(DHF); heptaglutamyl-folate(DHF); L-arabitol; acetaldehyde; acetone; 3,8-LD1; disialylgalactosylgloboside; adenine; adenosine; ADP; ADP-ribose-2-phosphate; etiocholan-3alpha-ol-17-one 3-glucuronide; AKG; beta-alanine; aldosterone; AMP; androsterone; androsterone-glucuronide.
Boundary reactions, extracellular, both ways: antipyrine; 20alpha-hydroxy-4-pregnen-3-one; aquacob(III)alamin; L-arabinose; bilirubin-bisglucuronoside; bilirubin; cAMP; beta-carotene; (-)-trans-carveol; cys-gly; cholate; glycocholate; taurocholate; glycochenodeoxycholate; taurochenodeoxycholate; cholesterol; citrate; CO; creatine; cytosine; L-carnitine; cortisol; corticosterone; cytidine; deoxycytidine; deoxyadenosine; debrisoquin; deoxyguanosine; dehydroascorbic acid; dehydroepiandrosterone sulfate; dihydrofolate; edaravone; dopamine-3-O-sulfate; deoxyribose; deoxyuridine; estradiol-17beta; estrone 3-sulfate; formate; IV3Neu5Ac,III4Fuc-Lc4Cer; fucfucfucgalacglc13galacglcgal14acglcgalgluside heparan sulfate; globoside; GD1c; GDP; betaine; glycerate; GMP; GP1calpha; GQ1balpha; guanosine; GT1a; GSSG; GSH; GTP; H2O2; hypoxanthine; IMP; inositol; inosine; cystine; leukotriene A4; leukotriene B4; leukotriene C4; LTD4; leukotriene E4; limonene; maltose; methanol; L-metanephrine; methylglyoxal; NAD+; NADP+; nicotinamide; NO; norepinephrine sulfate; O2-; 9-O-acetylated-GD3; 9-O-acetylated-GT3; omeprazole; phenylacetylglutamine; progesterone; prostaglandin D2; prostaglandin E1; prostaglandin E2; prostaglandin F2alpha; pyridoxamine; pyridoxal; ribitol; retinoate; retinoyl-glucuronide; ribose; sphinganine-1-phosphate; sphingosine-1-phosphate; serotonin; succinate; sucrose; taurine; thiocyanate; THF; thymidine; thyroxine; triiodothyronine; testosterone; thiosulfate; thromboxane A2; UDP; UMP; uracil; urea; uridine; UTP; vitamin D2; vitamin D3; galactosylglycerol; XTP; estriol; etiocholanolone; D-ornithine; D-arginine; ADP-glucose; ADP-mannose; D-ribulose; creatinine; glucose-1,6-bisphosphate; L-iduronic acid; agmatine; D-glucitol; G00022; G00032; orotate; pyridoxal-phosphate; xanthurenate; homovanillate; V3(NeuAc)2-Gb5Cer; n5m2masn; coproporphyrin I; coproporphyrin III; gpi_sig; dgpi_prot heparan sulfate; dem2emgacpail_prot heparan sulfate; 3-deoxy-D-glycero-D-galacto-2-nonulosonic acid; mem2emgacpail_prot heparan sulfate; m3gacpail_prot heparan sulfate; spermine; dolichol; glycogen; adrenic acid; eicosanoate; arachidonate; ATP; DPA.
Boundary reactions, extracellular, both ways: DHA; 1,2-diacylglycerol-LD-TAG pool; dihomo-gamma-linolenate; omega-3-arachidonic acid; elaidate; (S)-Glycerate; palmitate; palmitolate; cerotic acid; histamine; margaric acid; lignocerate; gamma-linolenate; 2-lysolecithin pool; 1-acylglycerol-3P pool; nervonic acid; stearate; oleate; PC-LD pool; PG-CL pool; Phytanate; PS-LD pool; pentadecylic acid; retinyl-ester; stearidonic acid; TAG-VLDL pool; (9Z,12Z,15Z,18Z,21Z)-TPA; (9Z,12Z,15Z,18Z)-TTA; EPA; myristic acid; cis-vaccenic acid; cholesterol-ester pool; 4-aminobutanal; dGMP; dGTP; glycerone; DHAP; FAD; formaldehyde; glucose-1-phosphate; 3-ketolactose; uroporphyrinogen I; coproporphyrinogen I; GM2; PRPP; UDP-glucose; CDP; apoA1; chitobiose; Chenodeoxycholate; taurolithocholate; glycolithocholate; tauroursodeoxycholate; glycoursodeoxycholate; sulfochenodeoxycholate; lithocholate; ursodeoxycholate; sulfoglycolithocholate; sulfotaurolithocholate; reverse triiodthyronine; prostaglandin A1; prostaglandin A2; prostaglandin B2; prostaglandin E3; prostaglandin F1alpha; hypothiocyanite; Cyanosulfurous Acid Anion; Cyanate; 2,3-cyclic-UMP; 3-UMP; nitryl-chloride; gamma-CEHC-glucuronide; gamma-carboxyethyl-hydroxychroman; ceramide pool; hepoxilin A3; 3-Hydroxy Butyryl Carnitine; 3-Hydroxydodecanoylcarnitine; 3-Hydroxydecanoylcarnitine; 3-Hydroxyhexadecenoylcarnitine; 3-Hydroxyhexadecanoylcarnitine; 3-Hydroxy-Isovaleryl Carnitine; 3-Hydroxyoctadecadienoylcarnitine; 3-Hydroxyoctadecanoyl Carnitine; 3-Hydroxy-Tetradecanoyl Carnitine; 3-Hydroxy Tetradecenoyl-7-Carnitine; 3-Hydroxy Trans7,10-Hexadecadienoyl Carnitine; 3-Hydroxy Trans5,8Tetradecadienoyl Carnitine; Decanoyl Carnitine; Sebacoyl Carnitine; Dodecanedioyl Carnitine; Hexadecanedioic Acid Mono-L-Carnitine Ester; O-butanoylcarnitine; Succinyl Carnitine; Tiglyl Carnitine; Glutaryl Carnitine; Hexanoyl Carnitine; Adipoyl Carnitine; L-octanoylcarnitine; Suberyl Carnitine; cis-erucic acid; behenic acid; Docosanedioicacid; Isovaleryl Carnitine; trans-4-hydroxy-L-proline; carnosine; 3alpha,12alpha-dihydroxy-5beta-cholanate; Glycylsarcosine; Leucylleucine; taurodeoxycholate; FMN; ubiquinone; ubiquinol; 4-hydroxyphenylpyruvate; 3-methyl-2-oxobutyrate; 2-oxo-3-methylvalerate; 4-methyl-2-oxopentanoate; 5-methylthioadenosine; 5-oxoproline; SAH; anthranilate; 2-phospho-D-glycerate; 5-hydroxyindoleacetate; phosphocholine; L-cystathionine; dimethylglycine; ethanolamine-phosphate; sn-glycerol-3-PC; glyceraldehyde; guanidinoacetate; homocysteine; isocitrate; 4-hydroxy-2-quinolinecarboxylic acid; L-2-aminoadipate; kynurenine; PEP; quinolinate; xanthosine; 3-phospho-D-glycerate; 3-hydroxyanthranilate; UDP-glucuronate; 3-hydroxy-L-kynurenine; nicotinate ribonucleotide; sn-glycerol-3-phosphate; argininosuccinate; O-acetylcarnitine; O-propanoylcarnitine; (6Z,9Z)-octadecadienoylcarnitine; octadecenoylcarnitine(5); stearoylcarnitine; L-palmitoylcarnitine.
Boundary reactions, extracellular, both ways: palmitoleoyl-carnitine; 8,9-EET; 12(S)-HPETE; 15(S)-HPETE; 15-Keto-Prostaglandin F2A; 4-hydroxyphenyllactate; 3-hydroxyisobutyrate; hydracrylate; 3-(3-Hydroxy-Phenyl)Propionate Hydroxy Derivative Glucuronide; 3-Methylhistidine; 4-acetamidobutanoate; gamma-butyrobetaine; dihydrothymine; 5,6-Dihydrouracil; 5(S)-HPETE; provitamin D3; Acetyl-Glycine; N-acetylornithine; Adipic Acid; SAM; (S)-2-aminobutanoate; 13(S)-HPODE; 5(S)-HETE; prostaglandin J2; lipoxin A4; anandamide; 5,6-EET; 11,12-EET; 14,15-EET; 9(10)-EpOME; 12(13)-EpOME; 6-oxo-prostaglandin F1alpha; beta-hydroxy-beta-methylbutyrate; 3-O-methyldopa; 6-trans-LTB4; 15(S)-HETrE; 15-deoxy-PGD2; androsterone sulfate; 15(S)-HEPE; leukotriene B5; 14,15-DiHETE; cortisone; Dodecanedioic Acid; methylmalonate; Hexadecanediocacid; homogentisate; Homocitrulline; hexanoyl-CoA; linoleic-carnitine; L-pipecolate; (R)-mevalonate; L-hydroxylysine; Sebacicacid; Suberic Acid; tetradecenoylcarnitine(5); thromboxane B2; urocanate; 3-(3-Hydroxy-Phenyl)Propionate; 3-methoxytyramine; 5-aminolevulinate; D-Arabitol; allantoin; cis-gondoic acid; lauric acid; glycolate; L-cysteate; phenylacetate; 3-phosphoserine; hippurate; benzoate; normetanephrine; 16alpha-hydroxyestrone; retinal; maltotetraose; L-Prolinylglycine; dihydrobiopterin; tetrahydrobiopterin; SM pool; L-Homocystine; F1alpha; N-acetylgalactosamine; N-acetylneuraminate; creatine-phosphate; azelaic acid; 3alpha,7alpha-dihydroxy-5beta-cholestanate; 3alpha,7alpha,12alpha-trihydroxy-5beta-cholestanate; 2-oxobutyrate; D-gluconic acid; fumarate; Glycylleucine; Glycylproline; malate; PPi; indoleacetate; NH4+; galactitol; glucuronate; putrescine; spermidine; xanthine; 4-hydroxybenzoate; 3,4-dihydroxyphenylacetate; phenylpyruvate; tyramine; 2-hydroxyphenylacetate; lanosterol; vanillylmandelate; glyoxalate; isovalerylglycine; Succinylacetone; 2-Hydroxy-Isovalerate; 2-Methyl-3-Hydroxy-Valerate; 3-Hydroxy-3-Methyl-Glutarate; 3-Hydroxy-Glutarate; 4-Hydroxy-Butyrate; 7Z,10Z-Hexadecadienoic Acid; (Z,Z,Z)-7,10,13-Hexadecatrienoic Acid; Trans-Delta-2-Heptadecanoic Acid; 5,8,11,14,17-Eicosapentenoic Acid; N-acetyl-L-cysteine; 4-coumarate; 15(R)-HEPE; ecgonine-methyl ester; 12-hydroxy-arachidonate; 18-hydroxy-arachidonate; squalene; 5-guanidino-2-oxopentanoate; 4-androstene-3,17-dione; dehydroepiandrosterone; 16alpha-hydroxydehydroepiandrosterone; 5alpha-androstane-3,17-dione; 5alpha-androstane-3alpha,17beta-diol; estrone; 2-hydroxyestrone; 2-hydroxyestradiol-17beta; 2-methoxyestrone; 2-methoxyestradiol-17beta; 21-hydroxyallopregnanolone; 11-deoxycortisol; 11-deoxycorticosterone; pregnenolone; allopregnanolone; 17alpha-hydroxyprogesterone; 17alpha-hydroxypregnenolone; 5alpha-pregnane-3,20-dione; pregnenolone sulfate; 17alpha-hydroxypregnenolone sulfate; 24-hydroxycholesterol; 26-hydroxycholesterol; 25-hydroxycholesterol.
Boundary reactions, extracellular, both ways: desmosterol; cholesterol-sulfate; 3-iodo-L-tyrosine; 3,5-diiodo-L-tyrosine; 13-cis-retinoate; 9-cis-retinoate; 2,5-dihydroxybenzoate; 3,4-dihydroxymandelate; formyl-N-acetyl-5-methoxykynurenamine; peroxynitrite; (18R)-HEPE; 5(S)-HEPE; 5,15-DiHETE; 11-dehydro-thromboxane B2; 4-hydroxy-2-nonenal; homocysteine-thiolactone; gamma-glutamyl-cysteine; N8-acetylspermidine; 5-methoxytryptophol; melatonin; 6-hydroxymelatonin; picolinic acid; salsolinol; uroporphyrin I; N-methylhistamine; porphobilinogen; 1,3-diaminopropane; methylamine; propane-1,2-diol; L-xylulose; D-xylulose; malonic-dialdehyde; sphingosine; hexadecenoylcarnitine(9); imidazole-4-acetate; 5-hydroxytryptophol; 5,10-methylene-THF; protoporphyrin; aminoacetone; quinonoid dihydrobiopterin; sphinganine; selenomethionine; N1-acetylspermidine; calcitriol; pristanic acid; 12,13-hydroxyoctadec-9(z)-enoate; 9,10-hydroxyoctadec-12(Z)-enoate; fructose-1,6-bisphosphate; cocaine; 5-amino-2-oxopentanoic acid; apoE; Dopamine 4-O-Sulphate; GD3; glucosylceramide pool; GM3; 3,4-Dihydroxyphenylethanol; PI pool; 12(S)-HHT; NADH; Chenodeoxycholic acid-24glucuronide, CDCA-24G; Hyodeoxycholic acid-24glucuronide, HDCA-24G; Ursodeoxycholic acid 3-sulfate; 3'-S-hydroxy-pravastatin; 3'-S-hydroxy-pravastatin-tetranor; 6'-beta-hydroxy-lovastatin lactone form; 6'-exomethylene-lovastatin-acid form; 6'-exomethylene-lovastatin lactone form; allopurinol; desacyl dehydro-pravastatin; 3'-hydroxy-iso-delta-4',5'-hydroxy acid form of lovastatin; lovastatin lactone form; oxypurinol; pravastatin; 2-arachidonoylglycerol; TAG-chylomicron pool; (10Z)-heptadecenoic acid; (11Z,14Z)-eicosadienoic acid; (11Z,14Z,17Z)-eicosatrienoic acid; (13Z)-eicosenoic acid; 10,13,16,19-docosatetraenoic acid; 13,16,19-docosatrienoic acid; 9-eicosenoic acid; cis-cetoleic acid; henicosanoic acid; mead acid; nonadecylic acid; physeteric acid; tricosanoic acid; tridecylic acid; ximenic acid; retinyl palmitate; biomass; chenodiol; LacCer pool; arachidonate derivatives.